Phenylalanine metabolism - Sphingobacterium sp. B29
KEGG pathway sphn00360
Organism: Sphingobacterium sp. B29 (Prokaryotes > Bacteria > Bacteroidota > Sphingobacterium)
Genes are placed on KEGG's reference pathway by orthology. The organism may not use every step.
Class: Metabolism > Amino acid metabolism

## Reactions
- Phenylacetic acid => Phenylacetyl-CoA. ATP + Phenylacetic acid + CoA <=> AMP + Diphosphate + Phenylacetyl-CoA (R02539, EC 6.2.1.30). Catalysed by phenylacetate-CoA ligase: BV902_10945.
- Phenylpyruvate <=> L-Phenylalanine. L-Phenylalanine + 2-Oxoglutarate <=> Phenylpyruvate + L-Glutamate (R00694, EC 2.6.1.1, 2.6.1.9). Catalysed by aspartate aminotransferase: BV902_16290, BV902_23835; histidinol-phosphate aminotransferase: BV902_04805.
- D-Phenylalanine => Phenylpyruvate. D-Phenylalanine + H2O + Quinone <=> Phenylpyruvate + Ammonia + Hydroquinone (R01374, EC 1.4.5.1). Catalysed by D-amino-acid dehydrogenase: BV902_10370.
- Phenylpyruvate => 2-Hydroxyphenylacetate. Phenylpyruvate + Oxygen <=> 2-Hydroxyphenylacetate + CO2 (R01372, EC 1.13.11.27). Catalysed by 4-hydroxyphenylpyruvate dioxygenase: BV902_10000.
- L-Phenylalanine => 2-Phenylacetamide. L-Phenylalanine + Oxygen <=> 2-Phenylacetamide + CO2 (R00698, EC 1.11.1.21). Catalysed by catalase-peroxidase: BV902_19985.
- L-Phenylalanine => L-Tyrosine. Tetrahydrobiopterin + L-Phenylalanine + Oxygen <=> Dihydrobiopterin + L-Tyrosine + H2O (R01795, EC 1.14.16.1). Catalysed by phenylalanine-4-hydroxylase: BV902_09980.
